One subsystem of Recon1 (opencobra/cobratoolbox), a genome-scale metabolic model of Homo sapiens: 22 reactions and 31 genes.

- 2-oxoglutarate(2-) + H+ + L-Lysine + NADPH → H2O + NADP+ + L-Saccharopine in the mitochondrion. Saccharopine dehydrogenase (NADP, L-lysine forming), mitochondrial (EC 1.5.1.8), encoded by AASS.
- H2O + NADP+ + L-Saccharopine → H+ + NADPH + L-allysine + L-glutamate(1-) in the mitochondrion. Saccharopine dehydrogenase (NAD, L-glutamate forming), mitochondrial (EC 1.5.1.10, 1.5.1.9), encoded by AASS.
- H2O + L-allysine + NAD+ → 2 H+ + NADH + L-2-Aminoadipate in the mitochondrion. L-aminoadipate-semialdehyde dehydrogenase (NADH), mitochondrial (EC 1.2.1.31), no gene assigned.
- L-2-Aminoadipate [cytosol] + 2-oxoglutarate(2-) [mitochondrion] ⇌ 2-oxoglutarate(2-) [cytosol] + L-2-Aminoadipate [mitochondrion]. L-2-aminoadipate shuttle (cytosol/mitochondria), encoded by SLC25A21.
- L-2-Aminoadipate + 2-oxoglutarate(2-) → 2-Oxoadipate + L-glutamate(1-) in the cytosol. AATAi, encoded by (AADAT) or (AADAT).
- 2-oxoglutarate(2-) + dioxygen + 4-(trimethylammonio)butanoate → CO2 + (R)-carnitine + succinate(2-) in the cytosol. 4-Trimethylammoniobutanoate,2-oxoglutarate:oxygen oxidoreductase (3-hydroxylating) (EC 1.14.11.1), encoded by BBOX1.
- 2-oxoglutarate(2-) + dioxygen + Procollagen L-lysine → CO2 + succinate(2-) + erythro-5-hydroxy-L-lysine in the cytosol. Procollagen-lysine 1, 2-oxoglutarate 5-dioxygenase (EC 1.14.11.4), encoded by (PLOD2) or (PLOD1) or (PLOD3) or (PLOD2).
- 2-oxoglutarate(2-) + dioxygen + N6,N6,N6-Trimethyl-L-lysine → CO2 + succinate(2-) + 3-Hydroxy-N6,N6,N6-trimethyl-L-lysine in the cytosol. Trimethyllysine dioxygenase (EC 1.14.11.8), encoded by TMLHE.
- H+ + 3-Hydroxy-N6,N6,N6-trimethyl-L-lysine → 4-trimethylammoniobutanal + glycine in the cytosol. Glycine hydroxymethyltransferase (EC 4.1.2.-), encoded by (SHMT1) or (SHMT1).
- H2O + NAD+ + 4-trimethylammoniobutanal → 2 H+ + NADH + 4-(trimethylammonio)butanoate in the cytosol. 4-trimethylaminobutyraldehyde dehydrogenase (EC 1.2.1.47), encoded by ALDH9A1.
- S-adenosyl-L-methionine + Peptidyl-L-lysine → H+ + S-adenosyl-L-homocysteine + Histone N6-methyl-L-lysine in the nucleus. Histone-lysine N-methyltransferase, nuclear, encoded by (EHMT2) or (DOT1L) or (SUV39H2) or (SUV39H1) or (KMT2C) or (SETD7) or (SETDB2) or (SETDB1) or (EHMT2) or (EHMT1) or (KMT2C) or (KMT5A).
- S-adenosyl-L-methionine + Histone N6-methyl-L-lysine → H+ + S-adenosyl-L-homocysteine + Protein N6,N6-dimethyl-L-lysine in the nucleus. Histone-lysine N-methyltransferase, nuclear, encoded by (KMT5A) or (DOT1L) or (SETDB2) or (SUV39H1) or (KMT2C) or (SETD7) or (EHMT2) or (SETDB1) or (EHMT2) or (SUV39H2) or (KMT2C) or (EHMT1).
- S-adenosyl-L-methionine + Protein N6,N6-dimethyl-L-lysine → S-adenosyl-L-homocysteine + Protein N6,N6,N6-trimethyl-L-lysine in the nucleus. Histone-lysine N-methyltransferase, nuclear (EC 2.1.1.60), encoded by (KMT5A) or (KMT2C) or (SETDB2) or (SETD7) or (SETDB1) or (DOT1L) or (EHMT2) or (SUV39H1) or (EHMT2) or (SUV39H2) or (KMT2C) or (EHMT1).
- CoA + NAD+ + 2-Oxoadipate → NADH + CO2 + Glutaryl-CoA in the mitochondrion. 2-Oxoadipate:lipoamde 2-oxidoreductase(decarboxylating and acceptor-succinylating) (mitochondria) (EC 1.2.1.52, 1.2.4.2, 1.8.1.4), encoded by (OGDH) and (DLD and PDHX) and (DLST) or (OGDH) and (DLD and PDHX) and (DLST).
- H+ + 3-Hydroxy-N6,N6,N6-trimethyl-L-lysine → glycine + 4-trimethylammoniobutanal in the mitochondrion. Glycine hydroxymethyltransferase, mitochondrial (EC 4.1.2.-), encoded by SHMT2.
- H2O + Protein N6,N6,N6-trimethyl-L-lysine → H+ + peptide sans lysine + N6,N6,N6-Trimethyl-L-lysine in the endoplasmic reticulum. Protein lysine peptidase (endoplasmic reticulum), encoded by (SPCS3) and (SPCS1) and (SEC11C) and (SPCS2) and (SEC11A).
- H+ + H2O + 1-piperideine-6-carboxylate → L-allysine in the cytosol. AAPSAS, no gene assigned.
- H2O + NAD+ + L-allysine → L-2-Aminoadipate + 2 H+ + NADH in the cytosol. L-aminoadipate-semialdehyde dehydrogenase (NADH) (EC 1.2.1.31), no gene assigned.
- dioxygen + H2O + L-Lysine → hydrogen peroxide + ammonium + 6-amino-2-oxohexanoic acid in the peroxisome. L-lysine oxidase, peroxisomal (EC 1.4.3.14), no gene assigned.
- 6-amino-2-oxohexanoic acid → H2O + 1-piperideine-2-carboxylic acid in the peroxisome. PPD2CSPp, no gene assigned.
- H+ + NADH + 1-piperideine-2-carboxylic acid → NAD+ + L-pipecolic acid in the peroxisome. Delta1-piperideine-2-carboxylate reductase, perixosomal (EC 1.5.1.1, 1.5.1.21), no gene assigned.
- dioxygen + L-pipecolic acid → hydrogen peroxide + H+ + 1-piperideine-6-carboxylate in the peroxisome. L-pipecolate oxidase, peroxisomal (EC 1.5.3.7), encoded by PIPOX.

Genes: AADAT, AASS, ALDH9A1, BBOX1, EHMT2, DOT1L, SUV39H2, SUV39H1, KMT2C, SETD7, SETDB2, SETDB1, EHMT1, KMT5A, OGDH, DLD, PDHX, DLST, PIPOX, PLOD2, PLOD1, PLOD3, SHMT1, SHMT2, SLC25A21, SPCS3, SPCS1, SEC11C, SPCS2, SEC11A, TMLHE

Subsystem: Lysine Metabolism